bin16.mdl (vicru93/Community-scale-metabolic-modelling-in-AD): genome-scale metabolic model of an organism or community that the file does not name
File bin16.mdl.xml in the GitHub repository vicru93/Community-scale-metabolic-modelling-in-AD.

The model has 719 reactions, 719 metabolites and 479 genes. Metabolites by compartment: cytosol 636, extracellular space 83.
The model file names no subsystems; reactions are grouped by the subsystem or pathway that their identifiers have in BiGG, VMH, KEGG or MetaCyc, so a group may be only a fragment of its pathway.

Subsystems (reactions, genes):
- Exchange and demand reactions: 85, 0
- Glycerophospholipid metabolism: 76, 15
- Reactions with no subsystem: 73, 191
- Pyrimidine metabolism: 44, 29
- Transport: 42, 34
- Purine metabolism: 35, 24
- Galactose metabolism: 19, 22
- Terpenoid backbone biosynthesis: 16, 10
- Glycolysis / Gluconeogenesis: 15, 24
- Arginine and proline metabolism: 13, 14
- Porphyrin and chlorophyll metabolism: 13, 0
- Lipopolysaccharide biosynthesis: 12, 0
- Histidine metabolism: 11, 2
- Glycine, serine and threonine metabolism: 10, 16
- Nicotinate and nicotinamide metabolism: 10, 8
- Transport, Inner Membrane: 9, 8
- Alanine, aspartate and glutamate metabolism: 9, 12
- Alternate Carbon Metabolism: 8, 18
- Pantothenate and CoA biosynthesis: 8, 6
- Amino sugar and nucleotide sugar metabolism: 7, 7
- Transport, extracellular: 7, 0
- Ubiquinone and other terpenoid-quinone biosynthesis: 7, 0
- Transport, Outer Membrane Porin: 6, 2
- One carbon pool by folate: 6, 5
- Inorganic Ion Transport and Metabolism: 6, 4
- Pentose phosphate pathway: 6, 12
- Folate biosynthesis: 6, 5
- Lysine biosynthesis: 6, 2
- Valine, leucine and isoleucine biosynthesis: 6, 0
- Cysteine and methionine metabolism: 5, 9
- Phenylalanine, tyrosine and tryptophan biosynthesis: 5, 2
- Starch and sucrose metabolism: 5, 6
- Cofactor and Prosthetic Group Biosynthesis: 5, 2
- superpathway of chorismate metabolism: 5, 0
- Murein Biosynthesis: 5, 0
- Glycerolipid metabolism: 4, 12
- Pyruvate metabolism: 4, 2
- Transport, Mitochondrial: 4, 4
- Fatty acid biosynthesis: 4, 0
- Pentose and glucuronate interconversions: 3, 8
- Methane metabolism: 3, 8
- Carbon fixation in photosynthetic organisms: 3, 8
- Propanoate metabolism: 3, 8
- Nitrogen metabolism: 3, 0
- Peptidoglycan biosynthesis: 3, 0
- D-Arginine and D-ornithine metabolism: 3, 0
- Transport, Nuclear: 3, 0
- Amino Acid Metabolism: 2, 2
- Cysteine Metabolism: 2, 4
- Taurine and hypotaurine metabolism: 2, 4
- Phenylalanine metabolism: 2, 4
- Oxidative Phosphorylation: 2, 2
- Riboflavin metabolism: 2, 1
- Purine and Pyrimidine Biosynthesis: 2, 4
- Glyoxylate and dicarboxylate metabolism: 2, 4
- Fructose and mannose metabolism: 2, 8
- Vitamin B6 metabolism: 2, 2
- Nucleotide Salvage Pathway: 2, 0
- Citrate cycle (TCA cycle): 2, 0
- Cofactor Metabolism: 2, 0
- Insect hormone biosynthesis: 2, 0
- Fatty Acid Degradation: 2, 0
- Valine, leucine and isoleucine degradation: 2, 0
- Fatty acid elongation: 2, 0
- Citric Acid Cycle: 2, 0
- D-Glutamine and D-glutamate metabolism: 2, 0
- Selenoamino acid metabolism: 1, 2
- superpathway of phospholipid biosynthesis I (bacteria): 1, 2
- rubber biosynthesis: 1, 2
- Butanoate metabolism: 1, 2
- Glutathione metabolism: 1, 1
- Phosphonate and phosphinate metabolism: 1, 2
- Nucleotide Metabolism: 1, 2
- Transport, periplasmatic: 1, 1
- beta-Alanine metabolism: 1, 2
- Aminobenzoate degradation: 1, 4
- sedoheptulose bisphosphate bypass: 1, 2
- cytidylyl molybdenum cofactor biosynthesis: 1, 1
- S-methyl-5'-thioadenosine degradation III: 1, 1
- methylerythritol phosphate pathway I: 1, 2
- Entner-Doudoroff pathway III (semi-phosphorylative): 1, 2
- thioredoxin pathway: 1, 4
- thiazole biosynthesis I (facultative anaerobic bacteria): 1, 2
- glycogen degradation I: 1, 2
- thiazole component of thiamine diphosphate biosynthesis I: 1, 3
- Lysine degradation: 1, 0
- Tryptophan metabolism: 1, 0
- aminopropanol phosphate biosynthesis II: 1, 0
- L-lysine degradation VII: 1, 0
- NAD/NADH phosphorylation and dephosphorylation: 1, 0
- superpathway of (Kdo)2-lipid A biosynthesis: 1, 0
- (aminomethyl)phosphonate degradation: 1, 0
- Threonine and Lysine Metabolism: 1, 0
- Membrane Lipid Metabolism: 1, 0
- Valine, leucine, and isoleucine metabolism: 1, 0
- Sterol Biosynthesis: 1, 0
- Sulfur metabolism: 1, 0
- L-lysine biosynthesis I: 1, 0
- Teichoic acid biosynthesis: 1, 0
- Synthesis and degradation of ketone bodies: 1, 0
- D-Alanine metabolism: 1, 0
- 1,3-propanediol biosynthesis (engineered): 1, 0
- Cell Envelope Biosynthesis: 1, 0
- Fatty Acid Metabolism: 1, 0
- Alanine and Aspartate Metabolism: 1, 0
- Thiamine metabolism: 1, 0

Biomass reaction GramNegativeBiomass: 0.0121667 DNA + 0.544167 Protein + 0.191167 mRNA + 0.00160004 CoA + 0.00160004 ACP + 0.00160004 NAD + 0.00160004 NADP + 0.00160004 K+ + 0.00160004 Mg + 0.00160004 fe3 + 0.00160004 Ca2+ + 0.00160004 Cl- + 0.00160004 Co2+ + 0.00160004 Cu2+ + 0.00160004 FAD + 0.00160004 Fe2+ + 0.00160004 Mn2+ + 0.00160004 Sulfate + 0.00160004 Zn2+ + 0.00160004 Pyridoxal phosphate + 0.00160004 Riboflavin + 0.00160004 S-Adenosyl-L-methionine + 0.00160004 10-Formyltetrahydrofolate + 0.00160004 Tetrahydrofolate + 0.00160004 5-Methyltetrahydrofolate + 0.00160004 GSH + 0.00160004 Heme + 0.00160004 Siroheme + 0.00160004 Spermidine + 0.00160004 Putrescine + 0.00160004 TPP + 0.00160004 Ubiquinone-8 + 0.00160004 2-Demethylmenaquinone 8 + 0.00160004 Menaquinone 8 + 0.00160004 Calomide + 0.0248035 Stearoylcardiolipin (B. subtilis) + 0.0248035 Phosphatidylglycerol dioctadecanoyl + 0.0248035 phosphatidylethanolamine dioctadecanoyl + 0.0320793 Lauroyl-KDO2-lipid IV(A) + 0.0320793 Bactoprenyl diphosphate + 0.0320793 Peptidoglycan polymer (n subunits) + 40 ATP + 40 H2O => 0.00160004 apo-ACP + 39.9984 Phosphate + 0.00160004 Dimethylbenzimidazole + 0.00160004 Cobinamide + 0.0320793 Peptidoglycan polymer (n-1 subunits) + 40 ADP + 40 H+ + Biomass